Model Exported from COBRA Toolbox (emilpaulitz/PCM): MetaCyc:methylerythritol phosphate pathway I
Organism: an organism or community that the file does not name
6 reactions and 16 genes.

1. isopentenyl-diphosphate Delta3-Delta2-isomerase (R01123), EC 5.3.3.2
   [PR0101] Isopentenyl_diphosphate ⇌ Dimethylallyl_diphosphate  (chloroplast)
   Genes: LOC117912728 or lcl_NC_048434.1_prot_XP_034683310.1_1341

2. 1-deoxy-D-xylulose-5-phosphate_isomeroreductase (DXPRI_h), EC 1.1.1.267
   NADP+ + 2-C-Methyl-D-erythritol_4-phosphate ⇌ NADPH + H+, proton + 1-Deoxy-D-xylulose_5-phosphate  (chloroplast)
   Genes: LOC117904933 or LOC117905066 or lcl_NC_048447.1_prot_XP_034673646.1_456 or lcl_NC_048447.1_prot_XP_034673835.1_447

3. 1-deoxy-D-xylulose-5-phosphate_synthase (DXS_h), EC 2.2.1.7
   Pyruvate + H+, proton + Glyceraldehyde 3-phosphate → CO2, carbon dioxide + 1-Deoxy-D-xylulose_5-phosphate  (chloroplast)
   Genes: LOC117914961 or LOC117917406 or LOC117925298 or LOC117925299 or LOC117925629 or lcl_NC_048435.1_prot_XP_034686383.1_517

4. 2-C-methyl-D-erythritol 4-phosphate cytidylyltransferase (MEPCT_h), EC 2.7.7.60
   Cytidine triphosphate + H+, proton + 2-C-Methyl-D-erythritol_4-phosphate ⇌ Diphosphate, Pyrophosphate + 4-Cytidine_5-diphospho-2-C-methyl-D-erythritol  (chloroplast)
   Genes: LOC117926138

5. CDP-ME_kinase (CDPMEK_h), EC 2.7.1.148
   Adenosine 5-triphosphate + 4-Cytidine_5-diphospho-2-C-methyl-D-erythritol → Adenosine 5-diphosphate + H+, proton + 2-Phospho-4-cytidine_5-diphospho-2-C-methyl-D-erythritol  (chloroplast)
   Genes: LOC117916071

6. 2-Phospho-4-(cytidine 5'-diphospho)-2-C-methyl-D-erythritol CMP-lyase (cyclizing) (R05637), EC 4.6.1.12
   2-Phospho-4-cytidine_5-diphospho-2-C-methyl-D-erythritol → Cytidine 5-monophosphate + 2-C-Methyl-D-erythritol 2 4-cyclodiphosphate  (chloroplast)
   Genes: LOC117932334 or lcl_NC_048432.1_prot_XP_034709441.1_1409